KBase model GCF_000018405.1: Lysine degradation
Organism: Desulfosudis oleivorans Hxd3
4 reactions and 13 genes.
The model file names no subsystems; reactions are grouped by the subsystem or pathway that their identifiers have in BiGG, VMH, KEGG or MetaCyc, so a group may be only a fragment of its pathway.

- 2-Oxo-6-aminocaproate -> H2O + H+ + delta1-Piperideine-2-carboxylate in the cytosol. 6-Amino-2-oxohexanoate cyclation, no gene assigned. KEGG R04175.
- L-Lysine <-> L-beta-Lysine in the cytosol. L-Lysine 2,3-aminomutase (EC 5.4.3.2), encoded by DOLE_RS09725 and DOLE_RS12900. KEGG R00461.
- NADH + H+ + Crotonyl-CoA -> NAD + Butyryl-CoA in the cytosol. Butanoyl-CoA:(acceptor) 2,3-oxidoreductase (EC 1.3.1.44, 1.3.8.1), encoded by (DOLE_RS00210 and DOLE_RS01025 and DOLE_RS03215 and DOLE_RS14935 and DOLE_RS07985 and DOLE_RS14940 and DOLE_RS07980) or (DOLE_RS11215 and DOLE_RS12830 and DOLE_RS04220). KEGG R01171.
- H2O + 5-Aminopentanamide -> NH3 + 5-Aminopentanoate in the cytosol. 5-Aminopentanamide amidohydrolase (EC 3.5.1.30), encoded by DOLE_RS02345. KEGG R02273.